Pathway: Starch and sucrose metabolism - Klebsiella pneumoniae subsp. pneumoniae KPR0928
KEGG pathway kpq00500
Organism: Klebsiella pneumoniae subsp. pneumoniae KPR0928 (Prokaryotes > Bacteria > Enterobacteria > Klebsiella)
The steps and any description are KEGG's general ones. This genome's genes are matched to them by orthology.
Class: Metabolism > Carbohydrate metabolism

[Glycogen biosynthesis, glucose-1P => glycogen/starch (module M00854, complete in this genome)]
1. D-Glucose 1-phosphate => UDP-glucose. UTP + D-Glucose 1-phosphate <=> Diphosphate + UDP-glucose (R00289, EC 2.7.7.9). Catalysed by UTP--glucose-1-phosphate uridylyltransferase: KPR0928_15720, KPR0928_17485.
2. UDP-glucose => Amylose. Reaction R00292. No gene is listed for this step.
3. From the substrate of step 1: D-Glucose 1-phosphate => ADP-glucose. ATP + D-Glucose 1-phosphate <=> Diphosphate + ADP-glucose (R00948, EC 2.7.7.27). Catalysed by glucose-1-phosphate adenylyltransferase: glgC (KPR0928_24160).
4. ADP-glucose => Amylose. ADP-glucose + Amylose <=> ADP + Amylose (R02421, EC 2.4.1.21). Catalysed by starch synthase: glgA (KPR0928_24155).
5. Amylose <=> Starch (R02110, EC 2.4.1.18). Catalysed by 1,4-alpha-glucan branching enzyme: KPR0928_24170.

[Glycogen degradation, glycogen => glucose-6P (module M00855, complete in this genome)]
1. Starch => D-Glucose 1-phosphate. Starch + Orthophosphate <=> Amylose + D-Glucose 1-phosphate (R02111, EC 2.4.1.1). Catalysed by glycogen phosphorylase: KPR0928_24110, KPR0928_24150; 4-alpha-glucanotransferase: malQ (KPR0928_24105); pullulanase: KPR0928_04460; glycogen debranching enzyme: KPR0928_24165.
2. D-Glucose 1-phosphate <=> D-Glucose 6-phosphate (R08639, EC 5.4.2.2). Catalysed by phosphoglucomutase: KPR0928_07640.

[Further reactions]
D-Glucose => D-Glucose 6-phosphate. ATP + D-Glucose <=> ADP + D-Glucose 6-phosphate (R00299, EC 2.7.1.2). Catalysed by glucokinase: glk (KPR0928_18595).
alpha,alpha-Trehalose => D-Glucose. alpha,alpha-Trehalose + H2O <=> 2 D-Glucose (R00010, EC 3.2.1.28). Catalysed by alpha,alpha-trehalase: treA (KPR0928_16250), treF (KPR0928_24525).
D-Glucose 6-phosphate <=> D-Fructose 6-phosphate (R00771, EC 5.3.1.9). Catalysed by glucose-6-phosphate isomerase: pgi (KPR0928_01350).
UDP-glucose + D-Glucose 6-phosphate => alpha,alpha'-Trehalose 6-phosphate. UDP-glucose + alpha-D-Glucose 6-phosphate <=> UDP + alpha,alpha'-Trehalose 6-phosphate (R02737, EC 2.4.1.15). Catalysed by trehalose 6-phosphate synthase: KPR0928_16705.
alpha,alpha'-Trehalose 6-phosphate => D-Glucose + D-Glucose 6-phosphate. H2O + alpha,alpha'-Trehalose 6-phosphate <=> D-Glucose + D-Glucose 6-phosphate (R00837, EC 3.2.1.122, 3.2.1.93). Catalysed by trehalose-6-phosphate hydrolase: KPR0928_02555; maltose-6'-phosphate glucosidase: KPR0928_13065, KPR0928_25635.
alpha,alpha'-Trehalose 6-phosphate => alpha,alpha-Trehalose. alpha,alpha'-Trehalose 6-phosphate + H2O <=> alpha,alpha-Trehalose + Orthophosphate (R02778, EC 3.1.3.12). Catalysed by trehalose 6-phosphate phosphatase: KPR0928_16710.
alpha,alpha-Trehalose => alpha,alpha'-Trehalose 6-phosphate. alpha,alpha-Trehalose + Protein N(pi)-phospho-L-histidine <=> alpha,alpha'-Trehalose 6-phosphate + Protein histidine (R02780, EC 2.7.1.201). Catalysed by sugar PTS system EIIA component: KPR0928_18730; trehalose PTS system EIIBC or EIIBCA component: KPR0928_02560.
Cellobiose => D-Glucose. Cellobiose + H2O <=> 2 D-Glucose (R00306, EC 3.2.1.21). Catalysed by beta-glucosidase: KPR0928_17755.
Cellobiose => 6-Phospho-beta-D-glucosyl-(1,4)-D-glucose. Protein N(pi)-phospho-L-histidine + Cellobiose <=> Protein histidine + 6-Phospho-beta-D-glucosyl-(1,4)-D-glucose (R11172, EC 2.7.1.205). Catalysed by cellobiose PTS system EIIA component: KPR0928_01125, KPR0928_10730, KPR0928_20155, KPR0928_25485; cellobiose PTS system EIIB component: KPR0928_01130, KPR0928_02540, KPR0928_10720, KPR0928_20145, KPR0928_25475; cellobiose PTS system EIIC component: KPR0928_02550, KPR0928_03445, KPR0928_10725, KPR0928_20140, KPR0928_20150, KPR0928_20985, KPR0928_25480.
6-Phospho-beta-D-glucosyl-(1,4)-D-glucose => D-Glucose 6-phosphate + D-Glucose. 6-Phospho-beta-D-glucosyl-(1,4)-D-glucose + H2O <=> D-Glucose + D-Glucose 6-phosphate (R00839, EC 3.2.1.86). Catalysed by 6-phospho-beta-glucosidase: KPR0928_02545, KPR0928_10740, KPR0928_11125; 6-phospho-beta-glucosidase: KPR0928_08320, KPR0928_14500, KPR0928_17790, KPR0928_19020, KPR0928_20040, KPR0928_20125, KPR0928_20980, KPR0928_21415.
Cellodextrin => Cellobiose + D-Glucose. Cellodextrin + (n-2) H2O <=> (n-2) D-Glucose + Cellobiose (R02887, EC 3.2.1.21). Catalysed by beta-glucosidase: KPR0928_17755.
Starch <=> Dextrin + Maltose (R02112, EC 3.2.1.1). Catalysed by alpha-amylase: KPR0928_16840, malS (KPR0928_24870).
Maltose => D-Glucose. Maltose + H2O <=> 2 D-Glucose (R00028, EC 3.2.1.20). Catalysed by alpha-glucosidase: KPR0928_05340, KPR0928_08350.
Maltose => Maltose 6'-phosphate. Protein N(pi)-phospho-L-histidine + Maltose <=> Protein histidine + Maltose 6'-phosphate (R04111, EC 2.7.1.208). Catalysed by alpha-glucoside PTS system EIICB component: KPR0928_13070, KPR0928_25275, KPR0928_25640; sugar PTS system EIIA component: KPR0928_18730; maltose/glucose PTS system EIICB component: KPR0928_12090.
Maltose 6'-phosphate => D-Glucose + D-Glucose 6-phosphate. H2O + Maltose 6'-phosphate <=> D-Glucose + D-Glucose 6-phosphate (R00838, EC 3.2.1.122). Catalysed by maltose-6'-phosphate glucosidase: KPR0928_13065, KPR0928_25635.
Maltose => D-Glucose + Amylose. Amylose + n D-Glucose <=> n Maltose (R05196, EC 2.4.1.25). Catalysed by 4-alpha-glucanotransferase: malQ.
Maltodextrin => Maltose. Maltodextrin + H2O <=> Maltose (R11262, EC 3.2.1.1). Catalysed by alpha-amylase: KPR0928_16840, malS.
Sucrose => D-Glucose + D-Fructose. Sucrose + H2O <=> D-Fructose + D-Glucose (R00801, EC 3.2.1.20, 3.2.1.26). Catalysed by alpha-glucosidase: KPR0928_05340, KPR0928_08350; beta-fructofuranosidase: KPR0928_06565, KPR0928_21040.
D-Fructose => D-Fructose 6-phosphate. ATP + D-Fructose <=> ADP + D-Fructose 6-phosphate (R00760, EC 2.7.1.4). Catalysed by fructokinase: KPR0928_05305, KPR0928_06580, KPR0928_20160.
Sucrose => Sucrose 6-phosphate. Sucrose + Protein N(pi)-phospho-L-histidine <=> Sucrose 6-phosphate + Protein histidine (R00811, EC 2.7.1.211). Catalysed by sucrose PTS system EIIBCA or EIIBC component: KPR0928_06570.
Sucrose 6-phosphate => D-Fructose + D-Glucose 6-phosphate. Sucrose 6-phosphate + H2O <=> D-Fructose + D-Glucose 6-phosphate (R03921, EC 3.2.1.26). Catalysed by beta-fructofuranosidase: KPR0928_06565, KPR0928_21040.
UDP-glucose => Cellulose. UDP-glucose + Cellulose <=> UDP + Cellulose (R02889, EC 2.4.1.12). Catalysed by cellulose synthase (UDP-forming): bcsA (KPR0928_24595), KPR0928_24645.
beta-D-Glucoside => D-Glucose. beta-D-Glucoside + H2O <=> D-Glucose + ROH (R03527, EC 3.2.1.21). Catalysed by beta-glucosidase: KPR0928_17755.

[Modules complete in this genome]
Glycogen degradation, glycogen => glucose-6P (M00855)
Glycogen biosynthesis, glucose-1P => glycogen/starch (M00854)
